One subsystem of MJR8396C (wtscott31/megasphaera-mjr8396c-gem), a genome-scale metabolic model of an organism or community that the file does not name: 5 reactions and 5 genes.

reaction | equation | compartment | EC | gene rule | PMID
O-acetyl-L-homoserine:methanethiol 3-amino-3-carboxypropyltransferase | MTTL + O-Acetyl-L-homoserine => H+ + L-Methionine + Acetate | cytosol | 2.5.1.49 | KQ958184_1_12 or KQ958210_1_53 | -
O-acetyl-L-homoserine:hydrogen sulfide S-(3-amino-3-carboxypropyl)transferase | O-Acetyl-L-homoserine + H2S => Homocysteine + Acetate | cytosol | 2.5.1.49 | KQ958184_1_12 or KQ958210_1_53 | -
5-Methylthio-5-deoxy-D-ribose-1-phosphate ketol-isomerase | methylthioribose-1-phosphate <=> methylthioribulose-1-phosphate | cytosol | 5.3.1.23 | KQ958202_1_51 | -
O3-acetyl-L-serine:thiosulfate 2-amino-2-carboxyethyltransferase (reducing, L-cysteine-forming) | O-Acetyl-L-serine + H2S2O3 + trdrd => H+ + Acetate + L-Cysteine + Sulfite + trdox | cytosol | 2.5.1.49 | KQ958184_1_12 or KQ958189_1_12 or KQ958205_1_5 or KQ958210_1_53 | -
S-methyl-5-thioribose-1-phosphate isomerase | 5-Deoxyribose-1-phosphate <=> 5-deoxy-D-ribulose-1-phosphate-c0 | cytosol | 5.3.1.23 | KQ958202_1_51 | -

Subsystem: S-methyl-5-thio-alpha-D-ribose 1-phosphate degradation II